De Novo Triacylglycerol Biosynthesis TG(14:0/20:0/22:1(13Z)) (SMP0072943, PW073959)

Organism: Bos taurus
Category: Metabolic
Propagated by homology from PW017190

Summary
A triglyceride (TG, triacylglycerol, TAG, or triacylglyceride) is an ester derived from glycerol and three fatty acids. Triglycerides are the main constituents of body fat in humans and other animals, as well as vegetable fat. They are also present in the blood to enable the bidirectional transference of adipose fat and blood glucose from the liver, and are a major component of human skin oils (Wikipedia). De novo biosynthesis of triglycerides is also known as the phosphatidic acid pathway, and it is mainly associated with the liver and adipose tissue. All membrane-localized enzymes are coloured dark green in the image. First, dihydroxyacetone phosphate (or glycerone phosphate) from glycolysis is used by the cytosolic enzyme glycerol-3-phosphate dehydrogenase [NAD(+)] to synthesize sn-glycerol 3-phosphate. Second, the mitochondrial outer membrane enzyme glycerol-3-phosphate acyltransferase esterifies an acyl-group to the sn-1 position of sn-glycerol 3-phosphate to form 1-acyl-sn-glycerol 3-phosphate (lysophosphatidic acid or LPA). The next three steps are localized to the endoplasmic reticulum membrane. The enzyme 1-acyl-sn-glycerol-3-phosphate acyltransferase converts LPA into phosphatidic acid (1,2-diacyl-sn-glycerol 3-phosphate) by esterifying an acyl-group to the sn-2 position of the glycerol backbone. Next, magnesium-dependent phosphatidate phosphatase catalyzes the conversion of phosphatidic acid into diacylglycerol. Last, the enzyme diacylglycerol O-acyltransferase synthesizes triacylglycerol from diacylglycerol and a fatty acyl-CoA.

Steps
1. NADH + Dihydroxyacetone phosphate + Hydrogen Ion => NAD + Glycerol 3-phosphate; catalyst: Glycerol-3-phosphate dehydrogenase [NAD(+)], cytoplasmic (GPD1)
2. Tetradecanoyl-CoA + Glycerol 3-phosphate => Coenzyme A + LPA(14:0/0:0); catalyst: Dihydroxyacetone phosphate acyltransferase (GNPAT)
3. Transport: LPA(14:0/0:0) [Mitochondrial Outer Membrane] => LPA(14:0/0:0) [Endoplasmic Reticulum Membrane]
4. Eicosanoyl-CoA + LPA(14:0/0:0) => Coenzyme A + PA(14:0/20:0); catalyst: 1-acyl-sn-glycerol-3-phosphate acyltransferase alpha (AGPAT1)
5. PA(14:0/20:0) + Water => DG(14:0/20:0/0:0) + Phosphate; catalyst: Lipin 1 (LPIN1)
6. DG(14:0/20:0/0:0) + Erucoyl-CoA => Coenzyme A + TG(14:0/20:0/22:1(13Z)); catalyst: Diacylglycerol O-acyltransferase 1 (DGAT1)

Linked pathways
Glycolysis via Dihydroxyacetone phosphate

Proteins
Glycerol-3-phosphate dehydrogenase [NAD(+)], cytoplasmic (GPD1, Q5EA88); Dihydroxyacetone phosphate acyltransferase (GNPAT, A4IF87); Lipin 1 (LPIN1, E1BPE8); Diacylglycerol O-acyltransferase 1 (DGAT1, Q8MK44); 1-acyl-sn-glycerol-3-phosphate acyltransferase alpha (AGPAT1, Q95JH2)

Metabolites
Coenzyme A; DG(14:0/20:0/0:0); Dihydroxyacetone phosphate; Eicosanoyl-CoA; Erucoyl-CoA; Glycerol 3-phosphate; Hydrogen Ion; LPA(14:0/0:0); NAD; NADH; PA(14:0/20:0); Phosphate; TG(14:0/20:0/22:1(13Z)); Tetradecanoyl-CoA; Water

References
PMID 8944226